leucine synthesis in Arabidopsis thaliana
Subsystem of Arnold2014_WT_Cntl_Loopless_Cyclic (HAHerrmann/FluxSamplingCol0Fum2), a genome-scale metabolic model of Arabidopsis thaliana. It holds 6 reactions and 14 genes.

reaction | equation | compartment | EC | gene rule | PMID
2-IPM synthase | Acetyl-Coenzyme A + 3-Methyl-2-oxobutanoate + H2O, water → 2-Isopropylmalate + CoA + H+, proton | chloroplast | 2.3.3.13 | 2*(MAML-4) or 4*(IMS1) | - Closed in the default model.
3-IPM dehydratase | 2-Isopropylmalate → H2O, water + 2-Isopropylmaleate | chloroplast | 4.2.1.33 | (AT2G43090 or IPMI2 or IPMI1) and IIL1 | - Closed in the default model.
3-IPM dehydratase | 2-Isopropylmaleate + H2O, water → 3-Isopropylmalate | chloroplast | 4.2.1.33 | (AT2G43090 or IPMI2 or IPMI1) and IIL1 | - Closed in the default model.
3-IPM dehydrogenase | 3-Isopropylmalate + NAD+ → 2-Isopropyl-3-oxosuccinate + H+, proton + NADH | chloroplast | 1.1.1.85 | IMD2 or IMD1 or IMD3 | - Closed in the default model.
spontaneous | H+, proton + 2-Isopropyl-3-oxosuccinate → 4-Methyl-2-oxopentanoate + CO2, carbon dioxide | chloroplast | - | - | - Closed in the default model.
B.-chain-aa transaminase | Glutamate + 4-Methyl-2-oxopentanoate → alpha-Ketoglutarate, 2-Oxoglutarate + Leucine | chloroplast | 2.6.1.42 | BCAT3 or BCAT-2 or ATBCAT-5 | - Closed in the default model.